Gut microbiome atlas model msp_0150c: Histidine metabolism
Organism: [Clostridium] methylpentosum (metagenomic species pangenome msp_0150c)
12 reactions.
The model file names no subsystems; reactions are grouped by the subsystem or pathway that their identifiers have in BiGG, VMH, KEGG or MetaCyc, so a group may be only a fragment of its pathway.

1. 1-(5-Phospho-D-ribosyl)-ATP:pyrophosphate phosphoribosyl-transferase, EC 2.4.2.17
   ATP + PRPP => PPi + Phosphoribosyl-ATP  (cytosol)

2. Phosphoribosyl-ATP pyrophosphohydrolase, EC 3.6.1.31
   H2O + Phosphoribosyl-ATP => PPi + Phosphoribosyl-AMP  (cytosol)

3. 1-(5-phospho-D-ribosyl)-AMP 1,6-hydrolase, EC 3.5.4.19
   H2O + Phosphoribosyl-AMP <=> phosphoribosylformiminoaicar-phosphate  (cytosol)

4. N-(5'-Phospho-D-ribosylformimino)-5-amino-1-, EC 5.3.1.16
   phosphoribosylformiminoaicar-phosphate <=> phosphoribulosylformimino-AICAR-phosphate  (cytosol)

5. Imidazole-glycerol-3-phosphate synthase, EC 2.4.2.-, 4.1.3.-, 4.3.2.10
   L-Glutamine + phosphoribulosylformimino-AICAR-phosphate => L-Glutamate + H+ + D-erythro-imidazol-glycerol-phosphate + AICAR  (cytosol)

6. N-Formimino-L-glutamate formiminohydrolase, EC 3.5.3.8
   L-Glutamate + Formamide => H2O + N-Formimino-L-glutamate  (cytosol)

7. 5-Formiminotetrahydrofolate:L-glutamate N-formiminotransferase, EC 2.1.2.5
   L-Glutamate + 5-Formiminotetrahydrofolate <=> Tetrahydrofolate + N-Formimino-L-glutamate  (cytosol)

8. 5-Amino-2-oxopentanoate:2-oxoglutarate aminotransferase, EC 2.6.1.9
   2-Oxoglutarate + L-histidinol-phosphate <=> L-Glutamate + imidazole acetol-phosphate  (cytosol)

9. D-erythro-1-(Imidazol-4-yl)glycerol 3-phosphate hydro-lyase, EC 4.2.1.19
   D-erythro-imidazol-glycerol-phosphate => H2O + imidazole acetol-phosphate  (cytosol)

10. 4-imidazolone-5-propanoate amidohydrolase, EC 3.5.2.7
   H2O + 4-Imidazolone-5-propanoate => N-Formimino-L-glutamate  (cytosol)

11. 4,5-Dihydro-4-oxo-5-imidazolepropanoate hydro-lyase, EC 4.2.1.49
   4-Imidazolone-5-propanoate => H2O + Urocanate  (cytosol)

12. L-Histidinol-phosphate phosphohydrolase, EC 3.1.3.15
   H2O + L-histidinol-phosphate => Phosphate + H+ + L-Histidinol  (cytosol)